AGORA2 Escherichia coli KTE234: Pyrimidine catabolism
Organism: Escherichia coli KTE234
16 reactions and 19 genes.

1. ATP:2-deoxy-5-hydroxymethylcytidine-5-diphosphate phosphotransferase (2DOHMC5DPT)
   2-Deoxy-5-hydroxymethylcytidine-5-diphosphate + ATP <-> 2-Deoxy-5-hydroxymethylcytidine-5-triphosphate + ADP  (cytosol)
   Genes: WP_000963837.1

2. Cytosine Deaminase (CSND), EC 3.5.4.1
   cytosine + H2O + H+ -> Ammonium + uracil  (cytosol)
   Genes: WP_001295686.1 or A193_RS18205

3. Pyrimidine-Nucleoside Phosphorylase (Uracil) (PYNP2r), EC 2.4.2.2, 2.4.2.3
   phosphate + Uridine <-> alpha-D-Ribose 1-phosphate + uracil  (cytosol)
   Genes: A193_RS22460 or WP_000045177.1

4. dCTP aminohydrolase (dUMP-forming) (DCTPAH)
   dCTP + 2 H2O -> dUMP + Ammonium + Diphosphate  (cytosol)
   Genes: WP_000553555.1 or A193_RS09260

5. 5-Nucleotidase (dUMP) (NTD1), EC 3.1.3.5, 3.1.3.89
   dUMP + H2O -> Deoxyuridine + phosphate  (cytosol)
   Genes: A193_RS17530 or A193_RS05930

6. Dihydropyrimidinase (5, 6-Dihydrouracil) (DHPM1), EC 3.5.2.2
   5,6-dihydrouracil + H2O -> N-carbamoyl-beta-alaninate + H+  (cytosol)
   Genes: WP_001549656.1 or A193_RS20710

7. Dihydropyrimidinase (Dihydrothymine) (DHPM2), EC 3.5.2.2
   5,6-dihydrothymine + H2O -> 3-Ureidoisobutyrate + H+  (cytosol)
   Genes: WP_001549656.1 or A193_RS20710

8. DUTP Diphosphatase (DUTPDP), EC 3.6.1.-, 3.6.1.23, 3.6.1.9
   dUTP + H2O -> dUMP + H+ + Diphosphate  (cytosol)
   Genes: (WP_000976070.1 or A193_RS01350) or (WP_001295291.1 or WP_001281927.1 or A193_RS04470)

9. 5-Methylcytosine aminohydrolase (MCSNAH1r), EC 3.5.4.1
   5-Methylcytosine + H2O + H+ -> Ammonium + Thymine  (cytosol)
   Genes: A193_RS18205 or WP_001295686.1

10. Thymidine Phosphorylase (TMDPP), EC 2.4.2.2, 2.4.2.4
   phosphate + Thymidine <-> 2-Deoxy-D-ribose 1-phosphate + Thymine  (cytosol)
   Genes: A193_RS19760 or WP_000477811.1

11. 5-Nucleotidase (UMP) (NTD2), EC 3.1.3.5
   H2O + UMP -> phosphate + Uridine  (cytosol)
   Genes: A193_RS17530

12. 5-Nucleotidase (dCMP) (NTD3), EC 3.1.3.5, 3.1.3.89
   dCMP + H2O -> Deoxycytidine + phosphate  (cytosol)
   Genes: A193_RS17530

13. Deoxycytidine Deaminase (DCYTD), EC 3.5.4.5
   Deoxycytidine + H2O + H+ -> Deoxyuridine + Ammonium  (cytosol)
   Genes: (A193_RS09260 or WP_000553555.1) or A193_RS17320

14. 5-Nucleotidase (CMP) (NTD4), EC 3.1.3.5, 3.1.3.91
   CMP + H2O -> Cytidine + phosphate  (cytosol)
   Genes: A193_RS17530

15. Cytidine Deaminase (CYTD), EC 3.5.4.5
   Cytidine + H2O + H+ -> Ammonium + Uridine  (cytosol)
   Genes: (WP_000553555.1 or A193_RS09260) or A193_RS17320

16. 5-Nucleotidase (dTMP) (NTD5), EC 3.1.3.35, 3.1.3.5, 3.1.3.89
   dTMP + H2O -> phosphate + Thymidine  (cytosol)
   Genes: A193_RS17530

Genes: WP_000963837.1, WP_001295686.1, A193_RS18205, WP_000553555.1, A193_RS09260, A193_RS17320, WP_001549656.1, A193_RS20710, WP_000976070.1, A193_RS01350, WP_001295291.1, WP_001281927.1, A193_RS04470, A193_RS17530, A193_RS05930, A193_RS22460, WP_000045177.1, A193_RS19760, WP_000477811.1